AGORA2 Escherichia coli 9 1649: Biotin metabolism
Organism: Escherichia coli 9 1649
19 reactions and 12 genes.

1. 8-amino-7-oxononanoate synthase, EC 2.3.1.47
   L-alanine + H+ + Pimeloyl-CoA <-> 8-Amino-7-oxononanoate + CO2 + CoA  (cytosol)

2. adenosylmethionine-8-amino-7-oxononanoate transaminase, EC 2.6.1.62
   8-Amino-7-oxononanoate + S-Adenosyl-L-methionine <-> S-Adenosyl-4-methylthio-2-oxobutanoate + 7,8-Diaminononanoate  (cytosol)
   Genes: 869685.3.1680.peg

3. dethiobiotin synthase, EC 6.3.3.3
   ATP + CO2 + 7,8-Diaminononanoate -> ADP + Dethiobiotin + 3 H+ + phosphate  (cytosol)
   Genes: 869685.3.1684.peg or 869685.3.2603.peg

4. Biotin synthase, EC 2.8.1.6
   S-Adenosyl-L-methionine + Dethiobiotin + Sulfur -> Biotin + 5-Deoxyadenosine + H+ + L-methionine  (cytosol)
   Genes: 869685.3.1681.peg

5. Biotin-amide amidohydrolase
   Biotin amide + H2O <-> Biotin + Ammonium  (cytosol)
   Genes: WP_001298411.1 or EC91649_RS03195

6. Biotin sulfoxide reductase, EC 1.-.-.-
   d-biotin d-sulfoxide + H+ + NADH -> Biotin + H2O + NAD+  (cytosol)
   Genes: EC91649_RS02260

7. Biotin sulfoxide reductase, EC 1.-.-.-
   d-biotin d-sulfoxide + H+ + NADPH -> Biotin + H2O + NADP+  (cytosol)
   Genes: EC91649_RS02260

8. biotin-carboxyl-carrier-protein:carbon-dioxide ligase (ADP-forming)
   Holocarboxylase (biotin covalent bound to Lys residue of apoC) + ATP + Bicarbonate -> ADP + Carboxybiotin-carboxyl-carrier protein + H+ + phosphate  (cytosol)
   Genes: (EC91649_RS24600 and EC91649_RS03295 and unknown gene and EC91649_RS24595) or WP_000815579.1

9. Biotinidase (Biotin), EC 3.5.1.12
   Biocytin + H2O -> Biotin + L-lysine  (cytosol)
   Genes: EC91649_RS03195 or WP_001298411.1

10. Malonyl-CoA methyltransferase BioC, EC 2.1.1.197
   S-Adenosyl-L-methionine + Malonyl-CoA -> S-Adenosyl-L-homocysteine + Malonyl-CoA methyl ester  (cytosol)

11. Malonyl-CoA condensation catalyzed by FabH
   H+ + Malonyl-[acyl-carrier protein] + Malonyl-CoA methyl ester -> 3-ketoglutaryl-ACP methyl ester + CO2 + CoA  (cytosol)

12. 3-ketoacyl-ACP-reductase (FabG)
   3-ketoglutaryl-ACP methyl ester + H+ + NADPH -> 3-hydroxyglutaryl-ACP methyl ester + NADP+  (cytosol)

13. 3-hydroxyacyl-ACP-dehydratase (FabZ)
   3-hydroxyglutaryl-ACP methyl ester -> Enoylglutaryl-ACP methyl ester + H2O  (cytosol)

14. Enoyl-ACP-reductase (FabI)
   Enoylglutaryl-ACP methyl ester + H+ + NADPH -> Glutaryl-ACP methyl ester + NADP+  (cytosol)

15. Glutaryl-ACP condensation catalyzed by FabB or FabF
   Glutaryl-ACP methyl ester + H+ + Malonyl-[acyl-carrier protein] -> 3-ketopimeloyl-ACP methyl ester + acyl carrier protein + CO2  (cytosol)

16. 3-ketoacyl-ACP-reductase (FabG)
   3-ketopimeloyl-ACP methyl ester + H+ + NADPH -> 3-hydroxypimeloyl-ACP methyl ester + NADP+  (cytosol)

17. 3-hydroxyacyl-ACP-dehydratase (FabZ)
   3-hydroxypimeloyl-ACP methyl ester -> Enoylpimeloyl-ACP methyl ester + H2O  (cytosol)

18. Enoyl-ACP-reductase (FabI)
   Enoylpimeloyl-ACP methyl ester + H+ + NADPH -> NADP+ + Pimeloyl-ACP methyl ester  (cytosol)

19. Cleavage of ester from pimeloyl-ACP methyl ester (BioH), EC 3.1.1.85
   H2O + Pimeloyl-ACP methyl ester -> H+ + methanol + Pimeloyl-ACP  (cytosol)
   Genes: 869685.3.4548_4.peg

Genes: 869685.3.1680.peg, WP_001298411.1, EC91649_RS03195, EC91649_RS02260, EC91649_RS24600, EC91649_RS03295, EC91649_RS24595, WP_000815579.1, 869685.3.1681.peg, 869685.3.1684.peg, 869685.3.2603.peg, 869685.3.4548_4.peg